Pathway: Microbial metabolism in diverse environments - Rhizosphaericola mali (part 1 of 2)
KEGG pathway arac01120
Organism: Rhizosphaericola mali (Prokaryotes > Bacteria > Bacteroidota > Rhizosphaericola)
Derived from the reference map by orthology, which does not show that the pathway is active here.
Class: Pathway map

Pentose phosphate pathway (Pentose phosphate cycle) (module M00004, complete in this genome):
1. beta-D-Glucose 6-phosphate <=> D-Glucono-1,5-lactone 6-phosphate. beta-D-Glucose 6-phosphate + NADP+ <=> D-Glucono-1,5-lactone 6-phosphate + NADPH + H+ (R02736, EC 1.1.1.363, 1.1.1.49). Catalysed by glucose-6-phosphate 1-dehydrogenase: zwf (E0W69_017745). Alternatively: beta-D-Glucose 6-phosphate + NAD+ <=> D-Glucono-1,5-lactone 6-phosphate + NADH + H+ (R10907, EC 1.1.1.363). Catalysed by glucose-6-phosphate 1-dehydrogenase: zwf.
2. D-Glucono-1,5-lactone 6-phosphate <=> 6-Phospho-D-gluconate. D-Glucono-1,5-lactone 6-phosphate + H2O <=> 6-Phospho-D-gluconate (R02035, EC 3.1.1.31). Catalysed by 6-phosphogluconolactonase: pgl (E0W69_017750); 6-phosphogluconolactonase: E0W69_014345.
3. 6-Phospho-D-gluconate <=> D-Ribulose 5-phosphate. 6-Phospho-D-gluconate + NADP+ <=> D-Ribulose 5-phosphate + CO2 + NADPH + H+ (R01528, EC 1.1.1.44). Catalysed by 6-phosphogluconate dehydrogenase: gndA (E0W69_017740). Alternatively: 6-Phospho-D-gluconate + NAD+ <=> D-Ribulose 5-phosphate + CO2 + NADH + H+ (R10221, EC 1.1.1.343). Catalysed by 6-phosphogluconate dehydrogenase: gndA.
4. D-Ribulose 5-phosphate <=> D-Xylulose 5-phosphate (R01529, EC 5.1.3.1). Catalysed by ribulose-phosphate 3-epimerase: E0W69_012420.
5. From the product of step 3: D-Ribulose 5-phosphate <=> D-Ribose 5-phosphate. D-Ribose 5-phosphate <=> D-Ribulose 5-phosphate (R01056, EC 5.3.1.6). Catalysed by ribose 5-phosphate isomerase A: rpiA (E0W69_015835).
6. D-Ribose 5-phosphate + D-Xylulose 5-phosphate <=> Sedoheptulose 7-phosphate + D-Glyceraldehyde 3-phosphate. Sedoheptulose 7-phosphate + D-Glyceraldehyde 3-phosphate <=> D-Ribose 5-phosphate + D-Xylulose 5-phosphate (R01641, EC 2.2.1.1). Catalysed by transketolase: E0W69_001750, E0W69_016395.
7. Sedoheptulose 7-phosphate + D-Glyceraldehyde 3-phosphate <=> D-Erythrose 4-phosphate + D-Fructose 6-phosphate (R08575, EC 2.2.1.2). Catalysed by transaldolase: fsa (E0W69_012195).
8. D-Erythrose 4-phosphate + D-Xylulose 5-phosphate <=> D-Fructose 6-phosphate + D-Glyceraldehyde 3-phosphate. D-Fructose 6-phosphate + D-Glyceraldehyde 3-phosphate <=> D-Erythrose 4-phosphate + D-Xylulose 5-phosphate (R01067, EC 2.2.1.1). Catalysed by transketolase: E0W69_001750, E0W69_016395.
9. D-Fructose 6-phosphate <=> alpha-D-Glucose 6-phosphate. alpha-D-Glucose 6-phosphate <=> D-Fructose 6-phosphate (R13199, EC 5.3.1.9). Catalysed by glucose-6-phosphate isomerase: E0W69_013870.
10. alpha-D-Glucose 6-phosphate <=> beta-D-Glucose 6-phosphate (R02739, EC 5.3.1.9). Catalysed by glucose-6-phosphate isomerase: E0W69_013870.

Assimilatory sulfate reduction, sulfate => H2S (module M00176, complete in this genome):
1. Sulfate <=> Adenylyl sulfate. ATP + Sulfate <=> Diphosphate + Adenylyl sulfate (R00529, EC 2.7.7.4). Catalysed by sulfate adenylyltransferase subunit 1: E0W69_020030; sulfate adenylyltransferase subunit 2: cysD (E0W69_020035).
2. Adenylyl sulfate <=> 3'-Phosphoadenylyl sulfate. ATP + Adenylyl sulfate <=> ADP + 3'-Phosphoadenylyl sulfate (R00509, EC 2.7.1.25). Catalysed by adenylylsulfate kinase: cysC (E0W69_016645).
3. 3'-Phosphoadenylyl sulfate <=> Sulfite. Thioredoxin + 3'-Phosphoadenylyl sulfate <=> Thioredoxin disulfide + Sulfite + Adenosine 3',5'-bisphosphate (R02021, EC 1.8.4.8). Catalysed by phosphoadenosine phosphosulfate reductase: E0W69_020040.
4. Sulfite <=> Hydrogen sulfide. Hydrogen sulfide + 3 NADP+ + 3 H2O <=> Sulfite + 3 NADPH + 3 H+ (R00858, EC 1.8.1.2). Catalysed by sulfite reductase (NADPH) flavoprotein alpha-component: E0W69_017155. Alternatively: Hydrogen sulfide + 6 Oxidized ferredoxin + 3 H2O <=> Sulfite + 6 Reduced ferredoxin + 6 H+ (R00859, EC 1.8.7.1). Catalysed by sulfite reductase (ferredoxin): E0W69_007270.

Galacturonate degradation, bacteria, galacturonate => pyruvate + glyceraldehyde-3P (module M00631, complete in this genome):
1. D-Galacturonate <=> D-Tagaturonate (R01983, EC 5.3.1.12). Catalysed by glucuronate isomerase: uxaC (E0W69_007935), uxaC (E0W69_009145).
2. D-Tagaturonate <=> D-Altronate. D-Altronate + NAD+ <=> D-Tagaturonate + NADH + H+ (R02555, EC 1.1.1.58). Catalysed by tagaturonate reductase: E0W69_009135.
3. D-Altronate <=> 2-Dehydro-3-deoxy-D-gluconate. D-Altronate <=> 2-Dehydro-3-deoxy-D-gluconate + H2O (R01540, EC 4.2.1.7). Catalysed by altronate hydrolase: E0W69_009140, E0W69_010525.
4. 2-Dehydro-3-deoxy-D-gluconate <=> 2-Dehydro-3-deoxy-6-phospho-D-gluconate. ATP + 2-Dehydro-3-deoxy-D-gluconate <=> ADP + 2-Dehydro-3-deoxy-6-phospho-D-gluconate (R01541, EC 2.7.1.45). Catalysed by 2-dehydro-3-deoxygluconokinase: E0W69_009150.
5. 2-Dehydro-3-deoxy-6-phospho-D-gluconate <=> Pyruvate + D-Glyceraldehyde 3-phosphate. 2-Dehydro-3-deoxy-6-phospho-D-gluconate <=> D-Glyceraldehyde 3-phosphate + Pyruvate (R05605, EC 4.1.2.14). Catalysed by 2-dehydro-3-deoxyphosphogluconate aldolase / (4S)-4-hydroxy-2-oxoglutarate aldolase: E0W69_007210, E0W69_009155.

Formaldehyde assimilation, ribulose monophosphate pathway (module M00345, complete in this genome):
1. D-Ribulose 5-phosphate + Formaldehyde <=> D-arabino-Hex-3-ulose 6-phosphate (R05338, EC 4.1.2.43). Catalysed by 3-hexulose-6-phosphate synthase: E0W69_006905.
2. D-arabino-Hex-3-ulose 6-phosphate <=> D-Fructose 6-phosphate (R05339, EC 5.3.1.27). Catalysed by 6-phospho-3-hexuloisomerase: hxlB (E0W69_006910).
3. D-Fructose 6-phosphate <=> D-Fructose 1,6-bisphosphate. ATP + D-Fructose 6-phosphate <=> ADP + D-Fructose 1,6-bisphosphate (R00756, EC 2.7.1.11). Catalysed by 6-phosphofructokinase 1: pfkA (E0W69_011635).
4. D-Fructose 1,6-bisphosphate <=> D-Glyceraldehyde 3-phosphate. D-Fructose 1,6-bisphosphate <=> Glycerone phosphate + D-Glyceraldehyde 3-phosphate (R01068, EC 4.1.2.13). Catalysed by fructose-bisphosphate aldolase, class II: fbaA (E0W69_005725); fructose-bisphosphate aldolase, class I: E0W69_018355.

Reductive pentose phosphate cycle (Calvin cycle) (module M00165, partly present):
1. CO2 + D-Ribulose 1,5-bisphosphate <=> 3-Phospho-D-glycerate. Reaction R00024. No gene is listed for this step.
2. 3-Phospho-D-glycerate <=> 3-Phospho-D-glyceroyl phosphate. ATP + 3-Phospho-D-glycerate <=> ADP + 3-Phospho-D-glyceroyl phosphate (R01512, EC 2.7.2.3). Catalysed by phosphoglycerate kinase: E0W69_012605.
3. 3-Phospho-D-glyceroyl phosphate <=> D-Glyceraldehyde 3-phosphate. D-Glyceraldehyde 3-phosphate + Orthophosphate + NAD+ <=> 3-Phospho-D-glyceroyl phosphate + NADH + H+ (R01061, EC 1.2.1.12). Catalysed by glyceraldehyde 3-phosphate dehydrogenase (phosphorylating): gap (E0W69_002870), gap (E0W69_018095).
4. D-Glyceraldehyde 3-phosphate <=> Glycerone phosphate (R01015, EC 5.3.1.1). Catalysed by triosephosphate isomerase (TIM): E0W69_012835.
5. D-Glyceraldehyde 3-phosphate + Glycerone phosphate <=> D-Fructose 1,6-bisphosphate. Reaction R01068 (fbaA, E0W69_018355), as in step 4 of module M00345.
6. D-Fructose 1,6-bisphosphate <=> D-Fructose 6-phosphate. D-Fructose 1,6-bisphosphate + H2O <=> D-Fructose 6-phosphate + Orthophosphate (R00762, EC 3.1.3.11). Catalysed by fructose-1,6-bisphosphatase I: E0W69_018045.
7. D-Fructose 6-phosphate + D-Glyceraldehyde 3-phosphate <=> D-Erythrose 4-phosphate + D-Xylulose 5-phosphate. Reaction R01067 (E0W69_001750, E0W69_016395), as in step 8 of module M00004.
8. D-Erythrose 4-phosphate + Glycerone phosphate <=> Sedoheptulose 1,7-bisphosphate. Sedoheptulose 1,7-bisphosphate <=> Glycerone phosphate + D-Erythrose 4-phosphate (R01829, EC 4.1.2.13). Catalysed by fructose-bisphosphate aldolase, class II: fbaA; fructose-bisphosphate aldolase, class I: E0W69_018355.
9. From the product of step 7: D-Erythrose 4-phosphate + D-Fructose 6-phosphate <=> Sedoheptulose 7-phosphate + D-Glyceraldehyde 3-phosphate. Reaction R08575 (fsa), as in step 7 of module M00004.
10. From the product of step 8: Sedoheptulose 1,7-bisphosphate <=> Sedoheptulose 7-phosphate. Reaction R01845. No gene is listed for this step.
11. Sedoheptulose 7-phosphate + D-Glyceraldehyde 3-phosphate <=> D-Ribose 5-phosphate + D-Xylulose 5-phosphate. Reaction R01641 (E0W69_001750, E0W69_016395), as in step 6 of module M00004.
12. D-Ribose 5-phosphate <=> D-Ribulose 5-phosphate. Reaction R01056 (rpiA), as in step 5 of module M00004.
13. From the product of step 11: D-Xylulose 5-phosphate <=> D-Ribulose 5-phosphate. Reaction R01529 (E0W69_012420), as in step 4 of module M00004.
14. D-Ribulose 5-phosphate <=> D-Ribulose 1,5-bisphosphate. Reaction R01523. No gene is listed for this step.

C4-dicarboxylic acid cycle, phosphoenolpyruvate carboxykinase type (module M00170, partly present):
1. Phosphoenolpyruvate <=> Oxaloacetate. Orthophosphate + Oxaloacetate <=> H2O + Phosphoenolpyruvate + CO2 (R00345, EC 4.1.1.31). Catalysed by phosphoenolpyruvate carboxylase: E0W69_011995.
2. Oxaloacetate <=> L-Aspartate. Reaction R00355. No gene is listed for this step.
3. L-Aspartate <=> Oxaloacetate. Reaction R00355. No gene is listed for this step.
4. Oxaloacetate <=> Phosphoenolpyruvate. ATP + Oxaloacetate <=> ADP + Phosphoenolpyruvate + CO2 (R00341, EC 4.1.1.49). Catalysed by phosphoenolpyruvate carboxykinase (ATP): pckA (E0W69_001465).

Further reactions:
- Acetyl-CoA <=> Malonyl-CoA. ATP + Acetyl-CoA + HCO3- <=> ADP + Orthophosphate + Malonyl-CoA (R00742, EC 6.4.1.2). Catalysed by acetyl-CoA carboxylase, biotin carboxylase subunit: accC (E0W69_015670); acetyl-CoA carboxylase carboxyl transferase subunit alpha: E0W69_002490; acetyl-CoA carboxylase carboxyl transferase subunit beta: E0W69_005705; acetyl-CoA carboxylase biotin carboxyl carrier protein: accB (E0W69_015675).
- Propenoyl-CoA <=> Propanoyl-CoA. Propanoyl-CoA + NADP+ <=> Propenoyl-CoA + NADPH + H+ (R00919, EC 1.3.1.-). Catalysed by acrylyl-CoA reductase (NADPH): E0W69_007055.
- Succinate <=> Fumarate. Quinone + Succinate <=> Hydroquinone + Fumarate (R02164, EC 1.3.5.1). Catalysed by succinate dehydrogenase flavoprotein subunit: E0W69_011395; succinate dehydrogenase iron-sulfur subunit: E0W69_011390; succinate dehydrogenase cytochrome b subunit: E0W69_011400.
- Fumarate <=> (S)-Malate. (S)-Malate <=> Fumarate + H2O (R01082, EC 4.2.1.2). Catalysed by fumarate hydratase, class II: fumC (E0W69_016450).
- (S)-3-Hydroxybutanoyl-CoA <=> Acetoacetyl-CoA. (S)-3-Hydroxybutanoyl-CoA + NAD+ <=> Acetoacetyl-CoA + NADH + H+ (R01975, EC 1.1.1.35). Catalysed by 3-hydroxyacyl-CoA dehydrogenase: E0W69_012285.
- Acetoacetyl-CoA <=> Acetyl-CoA. 2 Acetyl-CoA <=> CoA + Acetoacetyl-CoA (R00238, EC 2.3.1.16). Catalysed by acetyl-CoA acyltransferase: E0W69_012290.
- Succinate <=> Succinyl-CoA. ATP + Succinate + CoA <=> ADP + Orthophosphate + Succinyl-CoA (R00405, EC 6.2.1.5). Catalysed by succinyl-CoA synthetase alpha subunit: sucD (E0W69_000490); succinyl-CoA synthetase beta subunit: sucC (E0W69_010370).
- 2-Oxoglutarate <=> Isocitrate. Isocitrate + NADP+ <=> 2-Oxoglutarate + CO2 + NADPH + H+ (R00267, EC 1.1.1.42). Catalysed by isocitrate dehydrogenase: E0W69_008325.
- Isocitrate <=> cis-Aconitate. Isocitrate <=> cis-Aconitate + H2O (R01900, EC 4.2.1.3). Catalysed by aconitate hydratase A / 2-methylisocitrate dehydratase: E0W69_002175.
- cis-Aconitate <=> Citrate. Citrate <=> cis-Aconitate + H2O (R01325, EC 4.2.1.3). Catalysed by aconitate hydratase A / 2-methylisocitrate dehydratase: E0W69_002175.
- Oxaloacetate + Acetyl-CoA <=> Citrate. Citrate + CoA <=> Acetyl-CoA + H2O + Oxaloacetate (R00351, EC 2.3.3.1). Catalysed by citrate synthase: E0W69_016195.
- Isocitrate <=> Oxalosuccinate. Isocitrate + NADP+ <=> Oxalosuccinate + NADPH + H+ (R01899, EC 1.1.1.42). Catalysed by isocitrate dehydrogenase: E0W69_008325.
- Oxalosuccinate <=> 2-Oxoglutarate. Oxalosuccinate <=> 2-Oxoglutarate + CO2 (R00268, EC 1.1.1.42). Catalysed by isocitrate dehydrogenase: E0W69_008325.
- 2-Oxoglutarate <=> L-Glutamate. L-Glutamate + NADP+ + H2O <=> 2-Oxoglutarate + Ammonia + NADPH + H+ (R00248, EC 1.4.1.13). Catalysed by glutamate synthase (NADPH) large chain: gltB (E0W69_000930); glutamate synthase (NADPH) small chain: E0W69_000935.
- 5-Oxopentanoate <=> Glutarate. 5-Oxopentanoate + NAD+ + H2O <=> Glutarate + NADH + H+ (R02401, EC 1.2.1.20). Catalysed by succinate-semialdehyde dehydrogenase / glutarate-semialdehyde dehydrogenase: E0W69_004325, E0W69_012360.
- Glutaryl-CoA <=> Crotonoyl-CoA. Glutaryl-CoA + Electron-transferring flavoprotein <=> Crotonoyl-CoA + Reduced electron-transferring flavoprotein + CO2 (R02488, EC 1.3.8.6). Catalysed by glutaryl-CoA dehydrogenase: E0W69_016730.
- Glycine <=> L-Serine. 5,10-Methylenetetrahydrofolate + Glycine + H2O <=> Tetrahydrofolate + L-Serine (R00945, EC 2.1.2.1). Catalysed by glycine hydroxymethyltransferase: E0W69_019980.
- Hydroxypyruvate <=> D-Glycerate. D-Glycerate + NAD+ <=> Hydroxypyruvate + NADH + H+ (R01388, EC 1.1.1.26). Catalysed by glyoxylate reductase: E0W69_019970.
- 2-Phospho-D-glycerate <=> Phosphoenolpyruvate. 2-Phospho-D-glycerate <=> Phosphoenolpyruvate + H2O (R00658, EC 4.2.1.11). Catalysed by enolase 1/2/3: E0W69_003445.
- 2-Hydroxy-6-ketononatrienedioate <=> 2-Hydroxy-2,4-pentadienoate. 2-Hydroxy-6-ketononatrienedioate + H2O <=> 2-Hydroxy-2,4-pentadienoate + Fumarate (R06789, EC 3.7.1.14). Catalysed by 2-hydroxy-6-oxonona-2,4-dienedioate hydrolase: E0W69_015415.
- Phenylacetyl-CoA <=> 2-(1,2-Epoxy-1,2-dihydrophenyl)acetyl-CoA. Phenylacetyl-CoA + Oxygen + NADPH + H+ <=> 2-(1,2-Epoxy-1,2-dihydrophenyl)acetyl-CoA + H2O + NADP+ (R09838, EC 1.14.13.149). Catalysed by ring-1,2-phenylacetyl-CoA epoxidase subunit PaaE: E0W69_005860, E0W69_011200.
- 3-Oxoadipyl-CoA <=> Succinyl-CoA. Succinyl-CoA + Acetyl-CoA <=> CoA + 3-Oxoadipyl-CoA (R00829, EC 2.3.1.16). Catalysed by acetyl-CoA acyltransferase: E0W69_012290.
- Coenzyme M 7-mercaptoheptanoylthreonine-phosphate heterodisulfide <=> Coenzyme B + Coenzyme M. Coenzyme M 7-mercaptoheptanoylthreonine-phosphate heterodisulfide + Dihydromethanophenazine <=> Coenzyme B + Coenzyme M + Methanophenazine (R04540, EC 1.8.98.1). Catalysed by heterodisulfide reductase subunit D: E0W69_001825.
- Acetate <=> Acetyl phosphate. ATP + Acetate <=> ADP + Acetyl phosphate (R00315, EC 2.7.2.1). Catalysed by acetate kinase: E0W69_002620, E0W69_004880.
- 10-Formyltetrahydrofolate <=> 5,10-Methenyltetrahydrofolate. 5,10-Methenyltetrahydrofolate + H2O <=> 10-Formyltetrahydrofolate + H+ (R01655, EC 3.5.4.9). Catalysed by methylenetetrahydrofolate dehydrogenase (NADP+) / methenyltetrahydrofolate cyclohydrolase: folD (E0W69_013560).
- 5,10-Methenyltetrahydrofolate <=> 5,10-Methylenetetrahydrofolate. 5,10-Methylenetetrahydrofolate + NADP+ <=> 5,10-Methenyltetrahydrofolate + NADPH (R01220, EC 1.5.1.5). Catalysed by methylenetetrahydrofolate dehydrogenase (NADP+) / methenyltetrahydrofolate cyclohydrolase: folD.
- 5,10-Methylenetetrahydrofolate <=> 5-Methyltetrahydrofolate. 5-Methyltetrahydrofolate + NAD+ <=> 5,10-Methylenetetrahydrofolate + NADH + H+ (R07168, EC 1.5.1.54). Catalysed by methylenetetrahydrofolate reductase (NADH): metF (E0W69_013410).
- Phosphoenolpyruvate <=> (2R)-O-Phospho-3-sulfolactate. (2R)-O-Phospho-3-sulfolactate <=> Sulfite + Phosphoenolpyruvate (R07476, EC 4.4.1.19). Catalysed by phosphosulfolactate synthase: E0W69_019830.
- (2R)-O-Phospho-3-sulfolactate <=> (2R)-3-Sulfolactate. (2R)-O-Phospho-3-sulfolactate + H2O <=> (2R)-3-Sulfolactate + Orthophosphate (R05789, EC 3.1.3.71). Catalysed by 2-phosphosulfolactate phosphatase: E0W69_003275.
- L-Aspartate <=> 4-Phospho-L-aspartate. ATP + L-Aspartate <=> ADP + 4-Phospho-L-aspartate (R00480, EC 2.7.2.4). Catalysed by aspartate kinase: E0W69_003320, E0W69_007310; bifunctional aspartokinase / homoserine dehydrogenase 1: thrA (E0W69_002285).
- 4-Phospho-L-aspartate <=> L-Aspartate 4-semialdehyde. L-Aspartate 4-semialdehyde + Orthophosphate + NADP+ <=> 4-Phospho-L-aspartate + NADPH + H+ (R02291, EC 1.2.1.11). Catalysed by aspartate-semialdehyde dehydrogenase: E0W69_018960.
- L-Ribulose 5-phosphate <=> D-Xylulose 5-phosphate (R05850, EC 5.1.3.4). Catalysed by L-ribulose-5-phosphate 4-epimerase: E0W69_008300.
- (S)-Malate <=> Pyruvate + CO2. (S)-Malate + NADP+ <=> Pyruvate + CO2 + NADPH + H+ (R00216, EC 1.1.1.40). Catalysed by malate dehydrogenase (oxaloacetate-decarboxylating)(NADP+): E0W69_011525.
- Thiosulfate <=> Tetrathionate. 2 Thiosulfate + Decylubiquinone <=> Tetrathionate + Decylubiquinol (R07177, EC 1.8.5.2). Catalysed by thiosulfate dehydrogenase (quinone) large subunit: E0W69_014730.
- (Z)-But-2-ene-1,2,3-tricarboxylate <=> (2S,3R)-3-Hydroxybutane-1,2,3-tricarboxylate. (2S,3R)-3-Hydroxybutane-1,2,3-tricarboxylate <=> (Z)-But-2-ene-1,2,3-tricarboxylate + H2O (R04425, EC 4.2.1.99). Catalysed by aconitate hydratase A / 2-methylisocitrate dehydratase: E0W69_002175.
- (S)-Malate <=> Oxaloacetate. (S)-Malate + Quinone <=> Oxaloacetate + Hydroquinone (R00361, EC 1.1.5.4). Catalysed by malate dehydrogenase (quinone): E0W69_017845.
- Acetaldehyde <=> Acetate. Acetaldehyde + NADP+ + H2O <=> Acetate + NADPH + H+ (R00711, EC 1.2.1.-). Catalysed by aldehyde dehydrogenase: E0W69_000255.
- Glycolate <=> Glyoxylate. Glycolate + NAD+ <=> Glyoxylate + NADH + H+ (R00717, EC 1.1.1.26). Catalysed by glyoxylate reductase: E0W69_019970.
- Succinate + 2-Hydroxy-2,4-pentadienoate <=> 2-Hydroxy-6-oxonona-2,4-diene-1,9-dioate. 2-Hydroxy-2,4-pentadienoate + Succinate <=> 2-Hydroxy-6-oxonona-2,4-diene-1,9-dioate + H2O (R02603, EC 3.7.1.14). Catalysed by 2-hydroxy-6-oxonona-2,4-dienedioate hydrolase: E0W69_015415.
- Succinate <=> Succinyl-CoA. Succinyl-CoA + Acetate <=> Acetyl-CoA + Succinate (R10343, EC 2.8.3.18). Catalysed by succinyl-CoA:acetate CoA-transferase: E0W69_000270.
- (S)-Malate <=> Glyoxylate. (S)-Malate + CoA <=> Acetyl-CoA + H2O + Glyoxylate (R00472, EC 2.3.3.9). Catalysed by malate synthase: aceB (E0W69_001455).
- Pyruvate <=> Phosphoenolpyruvate. ATP + Pyruvate <=> ADP + Phosphoenolpyruvate (R00200, EC 2.7.1.40). Catalysed by pyruvate kinase: pyk (E0W69_011640).
- Pyruvate <=> Acetyl-CoA. Pyruvate + CoA + NAD+ <=> Acetyl-CoA + CO2 + NADH + H+ (R00209, EC 1.2.1.104). Catalysed by pyruvate dehydrogenase E1 component subunit alpha: pdhA (E0W69_016010); pyruvate dehydrogenase E1 component subunit beta: E0W69_012175; dihydrolipoyl dehydrogenase: lpdA (E0W69_011450); pyruvate dehydrogenase E2 component (dihydrolipoyllysine-residue acetyltransferase): E0W69_016995.
